One subsystem of wt-chem (babakml/FBA_perturbation), a genome-scale metabolic model of an organism or community that the file does not name: 3 reactions and 1 gene.
The model file names no subsystems; reactions are grouped by the subsystem or pathway that their identifiers have in BiGG, VMH, KEGG or MetaCyc, so a group may be only a fragment of its pathway.

1. acetyldiaminopimelate transaminase
   2-Oxoglutarate + H+ + N6 Acetyl LL 2 6 diaminoheptanedioate ⇌ L-Glutamate + N Acetyl L 2 amino 6 oxopimelate  (cytosol)
   Genes: EF1706

2. Aspartyl-tRNA synthetase
   L-Aspartate + TRNA Asn C10H17O10PR2 + ATP → Diphosphate + L-Aspartyl-tRNA(Asp) + H+ + AMP  (cytosol)
   Genes: unknown gene

3. phenylpyruvate oxidation (chemical)
   O2 + Phenylpyruvate → H+ + Benzaldehyde + Oxalate  (cytosol)
   Genes: unknown gene

Subsystem: Amino Acid Metabolism